Fatty Acid Degradation in an organism or community that the file does not name
Subsystem of SRR9275069.asm1 (Gibbons-Lab/2021_microbiome_course_data), a genome-scale metabolic model of an organism or community that the file does not name. It holds 3 reactions and 7 genes.
The model file names no subsystems; reactions are grouped by the subsystem or pathway that their identifiers have in BiGG, VMH, KEGG or MetaCyc, so a group may be only a fragment of its pathway.

1. Fatty acid  CoA ligase  tetradecanoate
   ATP + CoA + Tetradecanoate (n-C14:0) => AMP + Diphosphate + Tetradecanoyl-CoA (n-C14:0CoA)  (cytosol)
   Genes: k141_21_18 or k141_22_22 or k141_25_113 or k141_48_76 or k141_50_77
   MetaNetX MNXR99145

2. 3 hydroxyacyl CoA dehydratase  3 hydroxybutanoyl CoA
   (S)-3-Hydroxybutanoyl-CoA <=> (R)-3-Hydroxybutyryl-CoA  (cytosol)
   Genes: k141_13_24

3. R hydroxy acyl CoA thioesterase  C40
   (R)-3-Hydroxybutyryl-CoA + H2O => (R)-3-Hydroxybutanoate + CoA + H+  (cytosol)
   Genes: k141_48_260